Organism: Homo sapiens

Pathways:
Cardiolipin Biosynthesis CL(i-12:0/i-14:0/a-25:0/i-14:0) (SMP51807); Cardiolipin Biosynthesis CL(i-12:0/i-14:0/a-25:0/i-15:0) (SMP51808); Cardiolipin Biosynthesis CL(i-12:0/i-14:0/a-25:0/i-16:0) (SMP51809); Cardiolipin Biosynthesis CL(i-12:0/i-14:0/a-25:0/i-17:0) (SMP51810); Cardiolipin Biosynthesis CL(i-12:0/i-14:0/a-25:0/i-18:0) (SMP51811); Cardiolipin Biosynthesis CL(i-12:0/i-14:0/a-25:0/i-19:0) (SMP51812); Cardiolipin Biosynthesis CL(i-12:0/i-14:0/a-25:0/i-20:0) (SMP51813); Cardiolipin Biosynthesis CL(i-12:0/i-14:0/a-25:0/i-21:0) (SMP51814); Cardiolipin Biosynthesis CL(i-12:0/i-14:0/a-25:0/i-22:0) (SMP51815); Cardiolipin Biosynthesis CL(i-12:0/i-14:0/a-25:0/i-24:0) (SMP51816); Cardiolipin Biosynthesis CL(i-12:0/i-14:0/i-12:0/18:2(9Z,11Z)) (SMP51817); Cardiolipin Biosynthesis CL(i-12:0/i-14:0/i-12:0/a-13:0) (SMP51818); Cardiolipin Biosynthesis CL(i-12:0/i-14:0/i-12:0/a-15:0) (SMP51819); Cardiolipin Biosynthesis CL(i-12:0/i-14:0/i-12:0/a-17:0) (SMP51820); Cardiolipin Biosynthesis CL(i-12:0/i-14:0/i-12:0/a-21:0) (SMP51821); Cardiolipin Biosynthesis CL(i-12:0/i-14:0/i-12:0/a-25:0) (SMP51822); Cardiolipin Biosynthesis CL(i-12:0/i-14:0/i-12:0/i-12:0) (SMP51823); Cardiolipin Biosynthesis CL(i-12:0/i-14:0/i-12:0/i-13:0) (SMP51824); Cardiolipin Biosynthesis CL(i-12:0/i-14:0/i-12:0/i-14:0) (SMP51825); Cardiolipin Biosynthesis CL(i-12:0/i-14:0/i-12:0/i-15:0) (SMP51826); Cardiolipin Biosynthesis CL(i-12:0/i-14:0/i-12:0/i-16:0) (SMP51827); Cardiolipin Biosynthesis CL(i-12:0/i-14:0/i-12:0/i-17:0) (SMP51828); Cardiolipin Biosynthesis CL(i-12:0/i-14:0/i-12:0/i-18:0) (SMP51829); Cardiolipin Biosynthesis CL(i-12:0/i-14:0/i-12:0/i-19:0) (SMP51830); Cardiolipin Biosynthesis CL(i-12:0/i-14:0/i-12:0/i-20:0) (SMP51831); Cardiolipin Biosynthesis CL(i-12:0/i-14:0/i-12:0/i-21:0) (SMP51832); Cardiolipin Biosynthesis CL(i-12:0/i-14:0/i-12:0/i-22:0) (SMP51833); Cardiolipin Biosynthesis CL(i-12:0/i-14:0/i-12:0/i-24:0) (SMP51834); Cardiolipin Biosynthesis CL(i-12:0/i-14:0/i-13:0/18:2(9Z,11Z)) (SMP51835); Cardiolipin Biosynthesis CL(i-12:0/i-14:0/i-13:0/a-13:0) (SMP51836); Cardiolipin Biosynthesis CL(i-12:0/i-14:0/i-13:0/a-15:0) (SMP51837); Cardiolipin Biosynthesis CL(i-12:0/i-14:0/i-13:0/a-17:0) (SMP51838); Cardiolipin Biosynthesis CL(i-12:0/i-14:0/i-13:0/a-21:0) (SMP51839); Cardiolipin Biosynthesis CL(i-12:0/i-14:0/i-13:0/a-25:0) (SMP51840); Cardiolipin Biosynthesis CL(i-12:0/i-14:0/i-13:0/i-12:0) (SMP51841); Cardiolipin Biosynthesis CL(i-12:0/i-14:0/i-13:0/i-13:0) (SMP51842); Cardiolipin Biosynthesis CL(i-12:0/i-14:0/i-13:0/i-14:0) (SMP51843); Cardiolipin Biosynthesis CL(i-12:0/i-14:0/i-13:0/i-15:0) (SMP51844); Cardiolipin Biosynthesis CL(i-12:0/i-14:0/i-13:0/i-16:0) (SMP51845); Cardiolipin Biosynthesis CL(i-12:0/i-14:0/i-13:0/i-17:0) (SMP51846); Cardiolipin Biosynthesis CL(i-12:0/i-14:0/i-13:0/i-18:0) (SMP51847); Cardiolipin Biosynthesis CL(i-12:0/i-14:0/i-13:0/i-19:0) (SMP51848); Cardiolipin Biosynthesis CL(i-12:0/i-14:0/i-13:0/i-20:0) (SMP51849); Cardiolipin Biosynthesis CL(i-12:0/i-14:0/i-13:0/i-21:0) (SMP51850); Cardiolipin Biosynthesis CL(i-12:0/i-14:0/i-13:0/i-22:0) (SMP51851); Cardiolipin Biosynthesis CL(i-12:0/i-14:0/i-13:0/i-24:0) (SMP51852); Cardiolipin Biosynthesis CL(i-12:0/i-14:0/i-14:0/18:2(9Z,11Z)) (SMP51853); Cardiolipin Biosynthesis CL(i-12:0/i-14:0/i-14:0/a-13:0) (SMP51854); Cardiolipin Biosynthesis CL(i-12:0/i-14:0/i-14:0/a-15:0) (SMP51855); Cardiolipin Biosynthesis CL(i-12:0/i-14:0/i-14:0/a-17:0) (SMP51856); Cardiolipin Biosynthesis CL(i-12:0/i-14:0/i-14:0/a-21:0) (SMP51857); Cardiolipin Biosynthesis CL(i-12:0/i-14:0/i-14:0/a-25:0) (SMP51858); Cardiolipin Biosynthesis CL(i-12:0/i-14:0/i-14:0/i-12:0) (SMP51859); Cardiolipin Biosynthesis CL(i-12:0/i-14:0/i-14:0/i-13:0) (SMP51860); Cardiolipin Biosynthesis CL(i-12:0/i-14:0/i-14:0/i-14:0) (SMP51861); Cardiolipin Biosynthesis CL(i-12:0/i-14:0/i-14:0/i-15:0) (SMP51862); Cardiolipin Biosynthesis CL(i-12:0/i-14:0/i-14:0/i-16:0) (SMP51863); Cardiolipin Biosynthesis CL(i-12:0/i-14:0/i-14:0/i-17:0) (SMP51864); Cardiolipin Biosynthesis CL(i-12:0/i-14:0/i-14:0/i-18:0) (SMP51865); Cardiolipin Biosynthesis CL(i-12:0/i-14:0/i-14:0/i-19:0) (SMP51866); Cardiolipin Biosynthesis CL(i-12:0/i-14:0/i-14:0/i-20:0) (SMP51867); Cardiolipin Biosynthesis CL(i-12:0/i-14:0/i-14:0/i-21:0) (SMP51868); Cardiolipin Biosynthesis CL(i-12:0/i-14:0/i-14:0/i-22:0) (SMP51869); Cardiolipin Biosynthesis CL(i-12:0/i-14:0/i-14:0/i-24:0) (SMP51870); Cardiolipin Biosynthesis CL(i-12:0/i-14:0/i-15:0/18:2(9Z,11Z)) (SMP51871); Cardiolipin Biosynthesis CL(i-12:0/i-14:0/i-15:0/a-13:0) (SMP51872); Cardiolipin Biosynthesis CL(i-12:0/i-14:0/i-15:0/a-15:0) (SMP51873); Cardiolipin Biosynthesis CL(i-12:0/i-14:0/i-15:0/a-17:0) (SMP51874); Cardiolipin Biosynthesis CL(i-12:0/i-14:0/i-15:0/a-21:0) (SMP51875); Cardiolipin Biosynthesis CL(i-12:0/i-14:0/i-15:0/a-25:0) (SMP51876); Cardiolipin Biosynthesis CL(i-12:0/i-14:0/i-15:0/i-12:0) (SMP51877); Cardiolipin Biosynthesis CL(i-12:0/i-14:0/i-15:0/i-13:0) (SMP51878); Cardiolipin Biosynthesis CL(i-12:0/i-14:0/i-15:0/i-14:0) (SMP51879); Cardiolipin Biosynthesis CL(i-12:0/i-14:0/i-15:0/i-15:0) (SMP51880); Cardiolipin Biosynthesis CL(i-12:0/i-14:0/i-15:0/i-16:0) (SMP51881); Cardiolipin Biosynthesis CL(i-12:0/i-14:0/i-15:0/i-17:0) (SMP51882); Cardiolipin Biosynthesis CL(i-12:0/i-14:0/i-15:0/i-18:0) (SMP51883); Cardiolipin Biosynthesis CL(i-12:0/i-14:0/i-15:0/i-19:0) (SMP51884); Cardiolipin Biosynthesis CL(i-12:0/i-14:0/i-15:0/i-20:0) (SMP51885); Cardiolipin Biosynthesis CL(i-12:0/i-14:0/i-15:0/i-21:0) (SMP51886); Cardiolipin Biosynthesis CL(i-12:0/i-14:0/i-15:0/i-22:0) (SMP51887); Cardiolipin Biosynthesis CL(i-12:0/i-14:0/i-15:0/i-24:0) (SMP51888); Cardiolipin Biosynthesis CL(i-12:0/i-14:0/i-16:0/18:2(9Z,11Z)) (SMP51889); Cardiolipin Biosynthesis CL(i-12:0/i-14:0/i-16:0/a-13:0) (SMP51890); Cardiolipin Biosynthesis CL(i-12:0/i-14:0/i-16:0/a-15:0) (SMP51891); Cardiolipin Biosynthesis CL(i-12:0/i-14:0/i-16:0/a-17:0) (SMP51892); Cardiolipin Biosynthesis CL(i-12:0/i-14:0/i-16:0/a-21:0) (SMP51893); Cardiolipin Biosynthesis CL(i-12:0/i-14:0/i-16:0/a-25:0) (SMP51894); Cardiolipin Biosynthesis CL(i-12:0/i-14:0/i-16:0/i-12:0) (SMP51895); Cardiolipin Biosynthesis CL(i-12:0/i-14:0/i-16:0/i-13:0) (SMP51896); Cardiolipin Biosynthesis CL(i-12:0/i-14:0/i-16:0/i-14:0) (SMP51897); Cardiolipin Biosynthesis CL(i-12:0/i-14:0/i-16:0/i-15:0) (SMP51898); Cardiolipin Biosynthesis CL(i-12:0/i-14:0/i-16:0/i-16:0) (SMP51899); Cardiolipin Biosynthesis CL(i-12:0/i-14:0/i-16:0/i-17:0) (SMP51900); Cardiolipin Biosynthesis CL(i-12:0/i-14:0/i-16:0/i-18:0) (SMP51901); Cardiolipin Biosynthesis CL(i-12:0/i-14:0/i-16:0/i-19:0) (SMP51902); Cardiolipin Biosynthesis CL(i-12:0/i-14:0/i-16:0/i-20:0) (SMP51903); Cardiolipin Biosynthesis CL(i-12:0/i-14:0/i-16:0/i-21:0) (SMP51904); Cardiolipin Biosynthesis CL(i-12:0/i-14:0/i-16:0/i-22:0) (SMP51905); Cardiolipin Biosynthesis CL(i-12:0/i-14:0/i-16:0/i-24:0) (SMP51906); Cardiolipin Biosynthesis CL(i-12:0/i-14:0/i-17:0/18:2(9Z,11Z)) (SMP51907); Cardiolipin Biosynthesis CL(i-12:0/i-14:0/i-17:0/a-13:0) (SMP51908); Cardiolipin Biosynthesis CL(i-12:0/i-14:0/i-17:0/a-15:0) (SMP51909); Cardiolipin Biosynthesis CL(i-12:0/i-14:0/i-17:0/a-17:0) (SMP51910); Cardiolipin Biosynthesis CL(i-12:0/i-14:0/i-17:0/a-21:0) (SMP51911); Cardiolipin Biosynthesis CL(i-12:0/i-14:0/i-17:0/a-25:0) (SMP51912); Cardiolipin Biosynthesis CL(i-12:0/i-14:0/i-17:0/i-12:0) (SMP51913); Cardiolipin Biosynthesis CL(i-12:0/i-14:0/i-17:0/i-13:0) (SMP51914); Cardiolipin Biosynthesis CL(i-12:0/i-14:0/i-17:0/i-14:0) (SMP51915); Cardiolipin Biosynthesis CL(i-12:0/i-14:0/i-17:0/i-15:0) (SMP51916); Cardiolipin Biosynthesis CL(i-12:0/i-14:0/i-17:0/i-16:0) (SMP51917); Cardiolipin Biosynthesis CL(i-12:0/i-14:0/i-17:0/i-17:0) (SMP51918); Cardiolipin Biosynthesis CL(i-12:0/i-14:0/i-17:0/i-18:0) (SMP51919); Cardiolipin Biosynthesis CL(i-12:0/i-14:0/i-17:0/i-19:0) (SMP51920); Cardiolipin Biosynthesis CL(i-12:0/i-14:0/i-17:0/i-20:0) (SMP51921); Cardiolipin Biosynthesis CL(i-12:0/i-14:0/i-17:0/i-21:0) (SMP51922); Cardiolipin Biosynthesis CL(i-12:0/i-14:0/i-17:0/i-22:0) (SMP51923); Cardiolipin Biosynthesis CL(i-12:0/i-14:0/i-17:0/i-24:0) (SMP51924); Cardiolipin Biosynthesis CL(i-12:0/i-14:0/i-18:0/18:2(9Z,11Z)) (SMP51925); Cardiolipin Biosynthesis CL(i-12:0/i-14:0/i-18:0/a-13:0) (SMP51926); Cardiolipin Biosynthesis CL(i-12:0/i-14:0/i-18:0/a-15:0) (SMP51927); Cardiolipin Biosynthesis CL(i-12:0/i-14:0/i-18:0/a-17:0) (SMP51928); Cardiolipin Biosynthesis CL(i-12:0/i-14:0/i-18:0/a-21:0) (SMP51929); Cardiolipin Biosynthesis CL(i-12:0/i-14:0/i-18:0/a-25:0) (SMP51930); Cardiolipin Biosynthesis CL(i-12:0/i-14:0/i-18:0/i-12:0) (SMP51931); Cardiolipin Biosynthesis CL(i-12:0/i-14:0/i-18:0/i-13:0) (SMP51932); Cardiolipin Biosynthesis CL(i-12:0/i-14:0/i-18:0/i-14:0) (SMP51933); Cardiolipin Biosynthesis CL(i-12:0/i-14:0/i-18:0/i-15:0) (SMP51934); Cardiolipin Biosynthesis CL(i-12:0/i-14:0/i-18:0/i-16:0) (SMP51935); Cardiolipin Biosynthesis CL(i-12:0/i-14:0/i-18:0/i-17:0) (SMP51936); Cardiolipin Biosynthesis CL(i-12:0/i-14:0/i-18:0/i-18:0) (SMP51937); Cardiolipin Biosynthesis CL(i-12:0/i-14:0/i-18:0/i-19:0) (SMP51938); Cardiolipin Biosynthesis CL(i-12:0/i-14:0/i-18:0/i-20:0) (SMP51939); Cardiolipin Biosynthesis CL(i-12:0/i-14:0/i-18:0/i-21:0) (SMP51940); Cardiolipin Biosynthesis CL(i-12:0/i-14:0/i-18:0/i-22:0) (SMP51941); Cardiolipin Biosynthesis CL(i-12:0/i-14:0/i-18:0/i-24:0) (SMP51942); Cardiolipin Biosynthesis CL(i-12:0/i-14:0/i-19:0/18:2(9Z,11Z)) (SMP51943); Cardiolipin Biosynthesis CL(i-12:0/i-14:0/i-19:0/a-13:0) (SMP51944); Cardiolipin Biosynthesis CL(i-12:0/i-14:0/i-19:0/a-15:0) (SMP51945); Cardiolipin Biosynthesis CL(i-12:0/i-14:0/i-19:0/a-17:0) (SMP51946); Cardiolipin Biosynthesis CL(i-12:0/i-14:0/i-19:0/a-21:0) (SMP51947); Cardiolipin Biosynthesis CL(i-12:0/i-14:0/i-19:0/a-25:0) (SMP51948); Cardiolipin Biosynthesis CL(i-12:0/i-14:0/i-19:0/i-12:0) (SMP51949); Cardiolipin Biosynthesis CL(i-12:0/i-14:0/i-19:0/i-13:0) (SMP51950); Cardiolipin Biosynthesis CL(i-12:0/i-14:0/i-19:0/i-14:0) (SMP51951); Cardiolipin Biosynthesis CL(i-12:0/i-14:0/i-19:0/i-15:0) (SMP51952); Cardiolipin Biosynthesis CL(i-12:0/i-14:0/i-19:0/i-16:0) (SMP51953); Cardiolipin Biosynthesis CL(i-12:0/i-14:0/i-19:0/i-17:0) (SMP51954); Cardiolipin Biosynthesis CL(i-12:0/i-14:0/i-19:0/i-18:0) (SMP51955); Cardiolipin Biosynthesis CL(i-12:0/i-14:0/i-19:0/i-19:0) (SMP51956); Cardiolipin Biosynthesis CL(i-12:0/i-14:0/i-19:0/i-20:0) (SMP51957); Cardiolipin Biosynthesis CL(i-12:0/i-14:0/i-19:0/i-21:0) (SMP51958); Cardiolipin Biosynthesis CL(i-12:0/i-14:0/i-19:0/i-22:0) (SMP51959); Cardiolipin Biosynthesis CL(i-12:0/i-14:0/i-19:0/i-24:0) (SMP51960); Cardiolipin Biosynthesis CL(i-12:0/i-14:0/i-20:0/18:2(9Z,11Z)) (SMP51961); Cardiolipin Biosynthesis CL(i-12:0/i-14:0/i-20:0/a-13:0) (SMP51962); Cardiolipin Biosynthesis CL(i-12:0/i-14:0/i-20:0/a-15:0) (SMP51963); Cardiolipin Biosynthesis CL(i-12:0/i-14:0/i-20:0/a-17:0) (SMP51964); Cardiolipin Biosynthesis CL(i-12:0/i-14:0/i-20:0/a-21:0) (SMP51965); Cardiolipin Biosynthesis CL(i-12:0/i-14:0/i-20:0/a-25:0) (SMP51966); Cardiolipin Biosynthesis CL(i-12:0/i-14:0/i-20:0/i-12:0) (SMP51967); Cardiolipin Biosynthesis CL(i-12:0/i-14:0/i-20:0/i-13:0) (SMP51968); Cardiolipin Biosynthesis CL(i-12:0/i-14:0/i-20:0/i-14:0) (SMP51969); Cardiolipin Biosynthesis CL(i-12:0/i-14:0/i-20:0/i-15:0) (SMP51970); Cardiolipin Biosynthesis CL(i-12:0/i-14:0/i-20:0/i-16:0) (SMP51971); Cardiolipin Biosynthesis CL(i-12:0/i-14:0/i-20:0/i-17:0) (SMP51972); Cardiolipin Biosynthesis CL(i-12:0/i-14:0/i-20:0/i-18:0) (SMP51973); Cardiolipin Biosynthesis CL(i-12:0/i-14:0/i-20:0/i-19:0) (SMP51974); Cardiolipin Biosynthesis CL(i-12:0/i-14:0/i-20:0/i-20:0) (SMP51975); Cardiolipin Biosynthesis CL(i-12:0/i-14:0/i-20:0/i-21:0) (SMP51976); Cardiolipin Biosynthesis CL(i-12:0/i-14:0/i-20:0/i-22:0) (SMP51977); Cardiolipin Biosynthesis CL(i-12:0/i-14:0/i-20:0/i-24:0) (SMP51978); Cardiolipin Biosynthesis CL(i-12:0/i-14:0/i-21:0/18:2(9Z,11Z)) (SMP51979); Cardiolipin Biosynthesis CL(i-12:0/i-14:0/i-21:0/a-13:0) (SMP51980); Cardiolipin Biosynthesis CL(i-12:0/i-14:0/i-21:0/a-15:0) (SMP51981); Cardiolipin Biosynthesis CL(i-12:0/i-14:0/i-21:0/a-17:0) (SMP51982); Cardiolipin Biosynthesis CL(i-12:0/i-14:0/i-21:0/a-21:0) (SMP51983); Cardiolipin Biosynthesis CL(i-12:0/i-14:0/i-21:0/a-25:0) (SMP51984); Cardiolipin Biosynthesis CL(i-12:0/i-14:0/i-21:0/i-12:0) (SMP51985); Cardiolipin Biosynthesis CL(i-12:0/i-14:0/i-21:0/i-13:0) (SMP51986); Cardiolipin Biosynthesis CL(i-12:0/i-14:0/i-21:0/i-14:0) (SMP51987); Cardiolipin Biosynthesis CL(i-12:0/i-14:0/i-21:0/i-15:0) (SMP51988); Cardiolipin Biosynthesis CL(i-12:0/i-14:0/i-21:0/i-16:0) (SMP51989); Cardiolipin Biosynthesis CL(i-12:0/i-14:0/i-21:0/i-17:0) (SMP51990); Cardiolipin Biosynthesis CL(i-12:0/i-14:0/i-21:0/i-18:0) (SMP51991); Cardiolipin Biosynthesis CL(i-12:0/i-14:0/i-21:0/i-19:0) (SMP51992); Cardiolipin Biosynthesis CL(i-12:0/i-14:0/i-21:0/i-20:0) (SMP51993); Cardiolipin Biosynthesis CL(i-12:0/i-14:0/i-21:0/i-21:0) (SMP51994); Cardiolipin Biosynthesis CL(i-12:0/i-14:0/i-21:0/i-22:0) (SMP51995); Cardiolipin Biosynthesis CL(i-12:0/i-14:0/i-21:0/i-24:0) (SMP51996); Cardiolipin Biosynthesis CL(i-12:0/i-14:0/i-22:0/18:2(9Z,11Z)) (SMP51997); Cardiolipin Biosynthesis CL(i-12:0/i-14:0/i-22:0/a-13:0) (SMP51998); Cardiolipin Biosynthesis CL(i-12:0/i-14:0/i-22:0/a-15:0) (SMP51999); Cardiolipin Biosynthesis CL(i-12:0/i-14:0/i-22:0/a-17:0) (SMP52000); Cardiolipin Biosynthesis CL(i-12:0/i-14:0/i-22:0/a-21:0) (SMP52001); Cardiolipin Biosynthesis CL(i-12:0/i-14:0/i-22:0/a-25:0) (SMP52002); Cardiolipin Biosynthesis CL(i-12:0/i-14:0/i-22:0/i-12:0) (SMP52003); Cardiolipin Biosynthesis CL(i-12:0/i-14:0/i-22:0/i-13:0) (SMP52004); Cardiolipin Biosynthesis CL(i-12:0/i-14:0/i-22:0/i-14:0) (SMP52005); Cardiolipin Biosynthesis CL(i-12:0/i-14:0/i-22:0/i-16:0) (SMP52006); Cardiolipin Biosynthesis CL(i-12:0/i-14:0/i-22:0/i-17:0) (SMP52007); Cardiolipin Biosynthesis CL(i-12:0/i-14:0/i-22:0/i-18:0) (SMP52008); Cardiolipin Biosynthesis CL(i-12:0/i-14:0/i-22:0/i-19:0) (SMP52009); Cardiolipin Biosynthesis CL(i-12:0/i-14:0/i-22:0/i-20:0) (SMP52010); Cardiolipin Biosynthesis CL(i-12:0/i-14:0/i-22:0/i-21:0) (SMP52011); Cardiolipin Biosynthesis CL(i-12:0/i-14:0/i-22:0/i-22:0) (SMP52012); Cardiolipin Biosynthesis CL(i-12:0/i-14:0/i-22:0/i-24:0) (SMP52013); Cardiolipin Biosynthesis CL(i-12:0/i-14:0/i-24:0/18:2(9Z,11Z)) (SMP52014); Cardiolipin Biosynthesis CL(i-12:0/i-14:0/i-24:0/a-13:0) (SMP52015); Cardiolipin Biosynthesis CL(i-12:0/i-14:0/i-24:0/a-15:0) (SMP52016); Cardiolipin Biosynthesis CL(i-12:0/i-14:0/i-24:0/a-17:0) (SMP52017); Cardiolipin Biosynthesis CL(i-12:0/i-14:0/i-24:0/a-21:0) (SMP52018); Cardiolipin Biosynthesis CL(i-12:0/i-14:0/i-24:0/a-25:0) (SMP52019); Cardiolipin Biosynthesis CL(i-12:0/i-14:0/i-24:0/i-12:0) (SMP52020); Cardiolipin Biosynthesis CL(i-12:0/i-14:0/i-24:0/i-13:0) (SMP52021); Cardiolipin Biosynthesis CL(i-12:0/i-14:0/i-24:0/i-14:0) (SMP52022); Cardiolipin Biosynthesis CL(i-12:0/i-14:0/i-24:0/i-15:0) (SMP52023); Cardiolipin Biosynthesis CL(i-12:0/i-14:0/i-24:0/i-16:0) (SMP52024); Cardiolipin Biosynthesis CL(i-12:0/i-14:0/i-24:0/i-17:0) (SMP52025); Cardiolipin Biosynthesis CL(i-12:0/i-14:0/i-24:0/i-18:0) (SMP52026); Cardiolipin Biosynthesis CL(i-12:0/i-14:0/i-24:0/i-19:0) (SMP52027); Cardiolipin Biosynthesis CL(i-12:0/i-14:0/i-24:0/i-20:0) (SMP52028); Cardiolipin Biosynthesis CL(i-12:0/i-14:0/i-24:0/i-21:0) (SMP52029); Cardiolipin Biosynthesis CL(i-12:0/i-14:0/i-24:0/i-22:0) (SMP52030); Cardiolipin Biosynthesis CL(i-12:0/i-14:0/i-24:0/i-24:0) (SMP52031); Cardiolipin Biosynthesis CL(i-12:0/i-15:0/18:2(9Z,11Z)/18:2(9Z,11Z)) (SMP52032); Cardiolipin Biosynthesis CL(i-12:0/i-15:0/18:2(9Z,11Z)/a-13:0) (SMP52033); Cardiolipin Biosynthesis CL(i-12:0/i-15:0/18:2(9Z,11Z)/a-15:0) (SMP52034); Cardiolipin Biosynthesis CL(i-12:0/i-15:0/18:2(9Z,11Z)/a-17:0) (SMP52035); Cardiolipin Biosynthesis CL(i-12:0/i-15:0/18:2(9Z,11Z)/a-21:0) (SMP52036); Cardiolipin Biosynthesis CL(i-12:0/i-15:0/18:2(9Z,11Z)/a-25:0) (SMP52037); Cardiolipin Biosynthesis CL(i-12:0/i-15:0/18:2(9Z,11Z)/i-12:0) (SMP52038); Cardiolipin Biosynthesis CL(i-12:0/i-15:0/18:2(9Z,11Z)/i-13:0) (SMP52039); Cardiolipin Biosynthesis CL(i-12:0/i-15:0/18:2(9Z,11Z)/i-14:0) (SMP52040); Cardiolipin Biosynthesis CL(i-12:0/i-15:0/18:2(9Z,11Z)/i-15:0) (SMP52041); Cardiolipin Biosynthesis CL(i-12:0/i-15:0/18:2(9Z,11Z)/i-16:0) (SMP52042); Cardiolipin Biosynthesis CL(i-12:0/i-15:0/18:2(9Z,11Z)/i-17:0) (SMP52043); Cardiolipin Biosynthesis CL(i-12:0/i-15:0/18:2(9Z,11Z)/i-18:0) (SMP52044); Cardiolipin Biosynthesis CL(i-12:0/i-15:0/18:2(9Z,11Z)/i-19:0) (SMP52045); Cardiolipin Biosynthesis CL(i-12:0/i-15:0/18:2(9Z,11Z)/i-20:0) (SMP52046); Cardiolipin Biosynthesis CL(i-12:0/i-15:0/18:2(9Z,11Z)/i-21:0) (SMP52047); Cardiolipin Biosynthesis CL(i-12:0/i-15:0/18:2(9Z,11Z)/i-22:0) (SMP52048); Cardiolipin Biosynthesis CL(i-12:0/i-15:0/18:2(9Z,11Z)/i-24:0) (SMP52049); Cardiolipin Biosynthesis CL(i-12:0/i-15:0/a-13:0/18:2(9Z,11Z)) (SMP52050); Cardiolipin Biosynthesis CL(i-12:0/i-15:0/a-13:0/a-13:0) (SMP52051); Cardiolipin Biosynthesis CL(i-12:0/i-15:0/a-13:0/a-15:0) (SMP52052); Cardiolipin Biosynthesis CL(i-12:0/i-15:0/a-13:0/a-17:0) (SMP52053); Cardiolipin Biosynthesis CL(i-12:0/i-15:0/a-13:0/a-21:0) (SMP52054); Cardiolipin Biosynthesis CL(i-12:0/i-15:0/a-13:0/a-25:0) (SMP52055); Cardiolipin Biosynthesis CL(i-12:0/i-15:0/a-13:0/i-12:0) (SMP52056); Cardiolipin Biosynthesis CL(i-12:0/i-15:0/a-13:0/i-13:0) (SMP52057); Cardiolipin Biosynthesis CL(i-12:0/i-15:0/a-13:0/i-14:0) (SMP52058); Cardiolipin Biosynthesis CL(i-12:0/i-15:0/a-13:0/i-15:0) (SMP52059); Cardiolipin Biosynthesis CL(i-12:0/i-15:0/a-13:0/i-16:0) (SMP52060); Cardiolipin Biosynthesis CL(i-12:0/i-15:0/a-13:0/i-17:0) (SMP52061); Cardiolipin Biosynthesis CL(i-12:0/i-15:0/a-13:0/i-18:0) (SMP52062); Cardiolipin Biosynthesis CL(i-12:0/i-15:0/a-13:0/i-19:0) (SMP52063); Cardiolipin Biosynthesis CL(i-12:0/i-15:0/a-13:0/i-20:0) (SMP52064); Cardiolipin Biosynthesis CL(i-12:0/i-15:0/a-13:0/i-21:0) (SMP52065); Cardiolipin Biosynthesis CL(i-12:0/i-15:0/a-13:0/i-22:0) (SMP52066); Cardiolipin Biosynthesis CL(i-12:0/i-15:0/a-13:0/i-24:0) (SMP52067); Cardiolipin Biosynthesis CL(i-12:0/i-15:0/a-15:0/18:2(9Z,11Z)) (SMP52068); Cardiolipin Biosynthesis CL(i-12:0/i-15:0/a-15:0/a-13:0) (SMP52069); Cardiolipin Biosynthesis CL(i-12:0/i-15:0/a-15:0/a-15:0) (SMP52070); Cardiolipin Biosynthesis CL(i-12:0/i-15:0/a-15:0/a-17:0) (SMP52071); Cardiolipin Biosynthesis CL(i-12:0/i-15:0/a-15:0/a-21:0) (SMP52072); Cardiolipin Biosynthesis CL(i-12:0/i-15:0/a-15:0/a-25:0) (SMP52073); Cardiolipin Biosynthesis CL(i-12:0/i-15:0/a-15:0/i-12:0) (SMP52074); Cardiolipin Biosynthesis CL(i-12:0/i-15:0/a-15:0/i-13:0) (SMP52075); Cardiolipin Biosynthesis CL(i-12:0/i-15:0/a-15:0/i-14:0) (SMP52076); Cardiolipin Biosynthesis CL(i-12:0/i-15:0/a-15:0/i-15:0) (SMP52077); Cardiolipin Biosynthesis CL(i-12:0/i-15:0/a-15:0/i-16:0) (SMP52078); Cardiolipin Biosynthesis CL(i-12:0/i-15:0/a-15:0/i-17:0) (SMP52079); Cardiolipin Biosynthesis CL(i-12:0/i-15:0/a-15:0/i-18:0) (SMP52080); Cardiolipin Biosynthesis CL(i-12:0/i-15:0/a-15:0/i-19:0) (SMP52081); Cardiolipin Biosynthesis CL(i-12:0/i-15:0/a-15:0/i-20:0) (SMP52082); Cardiolipin Biosynthesis CL(i-12:0/i-15:0/a-15:0/i-21:0) (SMP52083); Cardiolipin Biosynthesis CL(i-12:0/i-15:0/a-15:0/i-22:0) (SMP52084); Cardiolipin Biosynthesis CL(i-12:0/i-15:0/a-15:0/i-24:0) (SMP52085); Cardiolipin Biosynthesis CL(i-12:0/i-15:0/a-17:0/18:2(9Z,11Z)) (SMP52086); Cardiolipin Biosynthesis CL(i-12:0/i-15:0/a-17:0/a-13:0) (SMP52087); Cardiolipin Biosynthesis CL(i-12:0/i-15:0/a-17:0/a-15:0) (SMP52088); Cardiolipin Biosynthesis CL(i-12:0/i-15:0/a-17:0/a-17:0) (SMP52089); Cardiolipin Biosynthesis CL(i-12:0/i-15:0/a-17:0/a-21:0) (SMP52090); Cardiolipin Biosynthesis CL(i-12:0/i-15:0/a-17:0/a-25:0) (SMP52091); Cardiolipin Biosynthesis CL(i-12:0/i-15:0/a-17:0/i-12:0) (SMP52092); Cardiolipin Biosynthesis CL(i-12:0/i-15:0/a-17:0/i-13:0) (SMP52093); Cardiolipin Biosynthesis CL(i-12:0/i-15:0/a-17:0/i-14:0) (SMP52094); Cardiolipin Biosynthesis CL(i-12:0/i-15:0/a-17:0/i-15:0) (SMP52095); Cardiolipin Biosynthesis CL(i-12:0/i-15:0/a-17:0/i-16:0) (SMP52096); Cardiolipin Biosynthesis CL(i-12:0/i-15:0/a-17:0/i-17:0) (SMP52097); Cardiolipin Biosynthesis CL(i-12:0/i-15:0/a-17:0/i-18:0) (SMP52098); Cardiolipin Biosynthesis CL(i-12:0/i-15:0/a-17:0/i-19:0) (SMP52099); Cardiolipin Biosynthesis CL(i-12:0/i-15:0/a-17:0/i-20:0) (SMP52100); Cardiolipin Biosynthesis CL(i-12:0/i-15:0/a-17:0/i-21:0) (SMP52101); Cardiolipin Biosynthesis CL(i-12:0/i-15:0/a-17:0/i-22:0) (SMP52102); Cardiolipin Biosynthesis CL(i-12:0/i-15:0/a-17:0/i-24:0) (SMP52103); Cardiolipin Biosynthesis CL(i-12:0/i-15:0/a-21:0/18:2(9Z,11Z)) (SMP52104); Cardiolipin Biosynthesis CL(i-12:0/i-15:0/a-21:0/a-13:0) (SMP52105); Cardiolipin Biosynthesis CL(i-12:0/i-15:0/a-21:0/a-15:0) (SMP52106); Cardiolipin Biosynthesis CL(i-12:0/i-15:0/a-21:0/a-17:0) (SMP52107); Cardiolipin Biosynthesis CL(i-12:0/i-15:0/a-21:0/a-21:0) (SMP52108); Cardiolipin Biosynthesis CL(i-12:0/i-15:0/a-21:0/a-25:0) (SMP52109); Cardiolipin Biosynthesis CL(i-12:0/i-15:0/a-21:0/i-12:0) (SMP52110); Cardiolipin Biosynthesis CL(i-12:0/i-15:0/a-21:0/i-13:0) (SMP52111); Cardiolipin Biosynthesis CL(i-12:0/i-15:0/a-21:0/i-14:0) (SMP52112); Cardiolipin Biosynthesis CL(i-12:0/i-15:0/a-21:0/i-15:0) (SMP52113); Cardiolipin Biosynthesis CL(i-12:0/i-15:0/a-21:0/i-16:0) (SMP52114); Cardiolipin Biosynthesis CL(i-12:0/i-15:0/a-21:0/i-17:0) (SMP52115); Cardiolipin Biosynthesis CL(i-12:0/i-15:0/a-21:0/i-18:0) (SMP52116); Cardiolipin Biosynthesis CL(i-12:0/i-15:0/a-21:0/i-19:0) (SMP52117); Cardiolipin Biosynthesis CL(i-12:0/i-15:0/a-21:0/i-20:0) (SMP52118); Cardiolipin Biosynthesis CL(i-12:0/i-15:0/a-21:0/i-21:0) (SMP52119); Cardiolipin Biosynthesis CL(i-12:0/i-15:0/a-21:0/i-22:0) (SMP52120); Cardiolipin Biosynthesis CL(i-12:0/i-15:0/a-21:0/i-24:0) (SMP52121); Cardiolipin Biosynthesis CL(i-12:0/i-15:0/a-25:0/18:2(9Z,11Z)) (SMP52122); Cardiolipin Biosynthesis CL(i-12:0/i-15:0/a-25:0/a-13:0) (SMP52123); Cardiolipin Biosynthesis CL(i-12:0/i-15:0/a-25:0/a-15:0) (SMP52124); Cardiolipin Biosynthesis CL(i-12:0/i-15:0/a-25:0/a-17:0) (SMP52125); Cardiolipin Biosynthesis CL(i-12:0/i-15:0/a-25:0/a-21:0) (SMP52126)

Protein: Phosphatidate cytidylyltransferase 2 (gene CDS2, UniProt O95674, HMDBP00746, locus 20p13); also called CDP-DAG synthase 2, CDP-DG synthase 2, CDP-diacylglycerol synthase 2, CDP-diglyceride pyrophosphorylase 2, CDP-diglyceride synthase 2, CDS 2, CTP:phosphatidate cytidylyltransferase 2 (part 55 of 91)